KBase model GCF_001482365.1: One carbon pool by folate
Organism: Kocuria flava
6 reactions and 6 genes.
The model file names no subsystems; reactions are grouped by the subsystem or pathway that their identifiers have in BiGG, VMH, KEGG or MetaCyc, so a group may be only a fragment of its pathway.

1. 5,10-methylenetetrahydrofolate:NADP+ oxidoreductase (rxn00907_c0), EC 1.5.1.5
   NADP + 5-10-Methylenetetrahydrofolate <-> NADPH + 5-10-Methenyltetrahydrofolate  (cytosol)
   Genes: AS188_RS06920
   KEGG R01220

2. 5,10-Methenyltetrahydrofolate 5-hydrolase(decyclizing) (rxn01211_c0), EC 3.5.4.9
   H2O + 5-10-Methenyltetrahydrofolate <-> H+ + 10-Formyltetrahydrofolate  (cytosol)
   Genes: AS188_RS06920
   KEGG R01655

3. 5-Formyltetrahydrofolate cyclo-ligase (ADP-forming) (rxn01653_c0), EC 6.3.3.2
   ATP + 5-Formyltetrahydrofolate -> ADP + Phosphate + 5-10-Methenyltetrahydrofolate  (cytosol)
   Genes: AS188_RS13675
   KEGG R02301

4. 5,6,7,8-Tetrahydrofolate:NADP+ oxidoreductase (rxn00686_c0), EC 1.5.1.3
   NADP + Tetrahydrofolate <-> NADPH + H+ + Dihydrofolate  (cytosol)
   Genes: AS188_RS11515 and AS188_RS04790 and AS188_RS14245 and AS188_RS09795
   KEGG R00939

5. Dihydrofolate:NADP+ oxidoreductase (rxn01602_c0), EC 1.5.1.3
   NADP + Dihydrofolate <-> NADPH + H+ + Folate  (cytosol)
   Genes: AS188_RS11515 and AS188_RS14245 and AS188_RS04790 and AS188_RS09795
   KEGG R02236

6. 5-methyltetrahydrofolate:NAD+ oxidoreductase (rxn04954_c0), EC 1.5.1.20
   NADH + H+ + 5-10-Methylenetetrahydrofolate -> NAD + 5-Methyltetrahydrofolate  (cytosol)
   KEGG R07168